One subsystem of TBhypo2152Balanced (celawson87/reverseEcology), a genome-scale metabolic model of an organism or community that the file does not name: 4 reactions and 4 genes.

1. Phosphoenolpyruvate:D-erythrose-4-phosphate, EC 2.5.1.54, 4.1.2.15
   H2O + D-Erythrose4-phosphate + Phosphoenolpyruvate → H+ + Phosphate + DAHP  (cytoplasm)
   Genes: unknown genes and kb|g.234891.CDS.520

2. 2-Dehydro-3-deoxy-D-arabino-heptonate 7-phosphate phosphate-lyase, EC 4.2.3.4, 4.6.1.3
   DAHP → H+ + Phosphate + 5-Dehydroquinate  (cytoplasm)
   Genes: kb|g.234891.CDS.409

3. Phosphoenolpyruvate:3-phosphoshikimate, EC 2.5.1.19
   Phosphoenolpyruvate + 3-phosphoshikimate ⇌ H+ + Phosphate + 5-O--1-Carboxyvinyl-3-phosphoshikimate  (cytoplasm)
   Genes: kb|g.234891.CDS.553

4. Shikimate:NADP+ 5-oxidoreductase, EC 1.1.1.25, 1.1.1.282
   NADP + Shikimate ⇌ H+ + NADPH + 3-Dehydroshikimate  (cytoplasm)
   Genes: kb|g.234891.CDS.816

Genes: kb|g.234891.CDS.409, kb|g.234891.CDS.520, kb|g.234891.CDS.553, kb|g.234891.CDS.816

Subsystem: Common Pathway For Synthesis of Aromatic Compounds (DAHP synthase to chorismate)|Chorismate Synthesis